Path2Models BMID000000140379: Pantothenate and CoA biosynthesis
Organism: Bacillus subtilis (strain BSn5)
20 reactions and 39 genes.
The model assigns no subsystems; reactions are grouped by the KEGG pathway of their KEGG reaction, so a group may be only a fragment of its pathway. Arrows are two-way because the pipeline did not curate directions.

1. pyruvate:pyruvate acetaldehydetransferase (decarboxylating), EC 2.2.1.6, 4.1.3.18
   H(+) + 2 pyruvate ⇌ CO(2) + 2-acetyllactate  (intracellular)
   Genes: BSn5_04970 or BSn5_04975 or BSn5_08925 or MetaCyc_GHCY_987_MONOMER or MetaCyc_GHCY_988_MONOMER or MetaCyc_GHCY_1803_MONOMER

2. 2,3-Dihydroxy-3-methylbutanoate:NADP+ oxidoreductase (isomerizing), EC 1.1.1.86
   H(+) + 2-acetyllactate + NADPH ⇌ NADP(+) + 2,3-dihydroxy-3-methylbutanoate  (intracellular)
   Genes: BSn5_04965 or MetaCyc_GHCY_986_MONOMER

3. 2,3-Dihydroxy-3-methylbutanoate hydro-lyase, EC 4.2.1.9
   2,3-dihydroxy-3-methylbutanoate ⇌ H2O + 3-methyl-2-oxobutanoate  (intracellular)
   Genes: BSn5_01395 or MetaCyc_GHCY_277_MONOMER

4. L-Valine:2-oxoglutarate aminotransferase, EC 2.6.1.42, 2.6.1.6
   3-methyl-2-oxobutanoate + L-glutamate ⇌ L-valine zwitterion + 2-oxoglutarate  (intracellular)
   Genes: BSn5_10295 or BSn5_12765 or BSn5_02575 or MetaCyc_GHCY_2609_MONOMER or MetaCyc_GHCY_2077_MONOMER

5. 5,10-Methylenetetrahydrofolate:3-methyl-2-oxobutanoate hydroxymethyltransferase, EC 2.1.2.11
   (6R)-5,10-methylenetetrahydrofolate + H2O + 3-methyl-2-oxobutanoate ⇌ (6S)-5,6,7,8-tetrahydrofolate + 2-dehydropantoate  (intracellular)
   Genes: BSn5_01690 or MetaCyc_GHCY_336_MONOMER

6. (R)-Pantoate:NADP+ 2-oxidoreductase, EC 1.1.1.169
   H(+) + NADPH + 2-dehydropantoate ⇌ NADP(+) + (R)-pantoate  (intracellular)
   Genes: BSn5_19290 or BSn5_19650 or MetaCyc_GHCY_3938_MONOMER or MetaCyc_GHCY_4010_MONOMER

7. (R)-Pantoate:beta-alanine ligase (AMP-forming), EC 6.3.2.1
   H(+) + diphosphate(3-) + AMP + (R)-pantothenate ⇌ beta-alanine zwitterion + ATP + (R)-pantoate  (intracellular)
   Genes: BSn5_01685 or MetaCyc_GHCY_335_MONOMER

8. L-aspartate 1-carboxy-lyase (beta-alanine-forming), EC 4.1.1.11, 4.1.1.15
   H(+) + L-aspartate(1-) ⇌ CO(2) + beta-alanine zwitterion  (intracellular)
   Genes: BSn5_01680 or MetaCyc_GHCY_334_MONOMER

9. Pantothenate amidohydrolase, EC 3.5.1.22
   H2O + (R)-pantothenate ⇌ beta-alanine zwitterion + (R)-pantoate  (intracellular)
   Genes: BSn5_01685

10. N-[(R)-4'-Phosphopantothenoyl]-L-cysteine carboxy-lyase, EC 4.1.1.36
   H(+) + N-[(R)-4-phosphonatopantothenoyl]-L-cysteinate ⇌ CO(2) + D-pantetheine 4'-phosphate  (intracellular)
   Genes: BSn5_19960 or MetaCyc_GHCY_4072_MONOMER

11. ATP:pantothenate 4'-phosphotransferase, EC 2.7.1.33, 2.7.1.34
   H(+) + D-pantetheine 4'-phosphate + ADP ⇌ pantetheine + ATP  (intracellular)
   Genes: BSn5_02400 or BSn5_11920

12. ATP:pantetheine-4'-phosphate adenylyltransferase, EC 2.7.7.3
   H(+) + ATP + D-pantetheine 4'-phosphate ⇌ diphosphate(3-) + 3'-dephospho-CoA(2-)  (intracellular)
   Genes: BSn5_19600 or MetaCyc_GHCY_4000_MONOMER

13. ATP:dephospho-CoA 3'-phosphotransferase, EC 2.7.1.24
   H(+) + CoA + ADP ⇌ ATP + 3'-dephospho-CoA(2-)  (intracellular)
   Genes: BSn5_05360 or MetaCyc_GHCY_1066_MONOMER

14. Dephospho-CoA nucleotidohydrolase, EC 3.6.1.9
   H2O + 3'-dephospho-CoA(2-) ⇌ 2 H(+) + AMP + D-pantetheine 4'-phosphate  (intracellular)
   Genes: BSn5_19600

15. [Acyl-carrier-protein] 4'-pantetheine-phosphohydrolase, EC 3.1.4.14
   H2O + holo-[acyl-carrier protein] ⇌ apo-[acyl-carrier protein] + D-pantetheine 4'-phosphate  (intracellular)

16. CoA:apo-[acyl-carrier-protein] pantetheinephosphotransferase, EC 2.7.8.-, 2.7.8.7
   CoA + apo-[acyl-carrier protein] ⇌ adenosine 3',5'-bisphosphate + holo-[acyl-carrier protein]  (intracellular)
   Genes: BSn5_13940 or BSn5_13380 or MetaCyc_GHCY_2728_MONOMER or MetaCyc_GHCY_2838_MONOMER

17. (R)-4'-Phosphopantothenate:L-cysteine ligase, EC 6.3.2.5
   H(+) + diphosphate(3-) + AMP + N-[(R)-4-phosphonatopantothenoyl]-L-cysteinate ⇌ ATP + (R)-4'-phosphopantothenate + L-cysteine zwitterion  (intracellular)
   Genes: BSn5_19960

18. (R)-4'-Phosphopantothenate:L-cysteine ligase, EC 6.3.2.5
   (R)-4'-phosphopantothenate + L-cysteine zwitterion + CTP(3-) ⇌ H(+) + diphosphate(3-) + CMP + N-[(R)-4-phosphonatopantothenoyl]-L-cysteinate  (intracellular)
   Genes: BSn5_19960 or MetaCyc_GHCY_4072_MONOMER

19. ATP:pantothenate 4'-phosphotransferase, EC 2.7.1.33
   H(+) + N-[(R)-4-phosphonatopantothenoyl]-L-cysteinate + ADP ⇌ ATP + N-[(R)-pantothenoyl]-L-cysteinate  (intracellular)
   Genes: BSn5_02400 or BSn5_11920

20. ATP:pantothenate 4'-phosphotransferase, EC 2.7.1.33
   H(+) + (R)-4'-phosphopantothenate + ADP ⇌ ATP + (R)-pantothenate  (intracellular)
   Genes: BSn5_02400 or BSn5_11920 or MetaCyc_GHCY_478_MONOMER or MetaCyc_GHCY_2416_MONOMER